model_updatedBiggDatabase (BioSystemsUM/bit-analysis): genome-scale metabolic model of an organism or community that the file does not name
File model_Mtuberculosis_selected_restrictive.xml in the GitHub repository BioSystemsUM/bit-analysis.

The model has 750 reactions, 856 metabolites and 465 genes. Metabolites by compartment: cytosol 755, periplasm 85, extracellular space 4, thylakoid 4, thylakoid membrane 2, cytosolic membrane 2, lysosome 2, cytochrome complex 2.
The model file names no subsystems; reactions are grouped by the subsystem or pathway that their identifiers have in BiGG, VMH, KEGG or MetaCyc, so a group may be only a fragment of its pathway.

Subsystems (reactions, genes):
- Reactions with no subsystem: 655, 438
- Transport: 94, 49
- Porphyrin and chlorophyll metabolism: 1, 1